# De Novo Triacylglycerol Biosynthesis TG(20:0/20:3(8Z,11Z,14Z)/24:1(15Z)) (SMP0091530, PW092551)

Organism: Rattus norvegicus
Category: Metabolic

## Steps
1. NADH + Dihydroxyacetone phosphate + Hydrogen Ion => NAD + Glycerol 3-phosphate; enzyme: Glycerol-3-phosphate dehydrogenase [NAD(+)], cytoplasmic (Gpd1l)
2. Eicosanoyl-CoA + Glycerol 3-phosphate => Coenzyme A + LPA(20:0/0:0); enzyme: Glycerol-3-phosphate acyltransferase 2, mitochondrial (Gpat2)
3. Transport: LPA(20:0/0:0) [Mitochondrial Outer Membrane] => LPA(20:0/0:0) [Endoplasmic Reticulum Membrane]
4. LPA(20:0/0:0) + Dihomo-gamma-Linolenoyl-CoA => Coenzyme A + PA(20:0/20:3(8Z,11Z,14Z)); enzyme: 1-acylglycerol-3-phosphate O-acyltransferase 1
5. Water + PA(20:0/20:3(8Z,11Z,14Z)) => DG(20:0/20:3(8Z,11Z,14Z)/0:0) + Phosphate; enzyme: Lipin 2
6. Nervonoyl-CoA + DG(20:0/20:3(8Z,11Z,14Z)/0:0) => TG(20:0/20:3(8Z,11Z,14Z)/24:1(15Z)) + Coenzyme A; enzyme: Diacylglycerol O-acyltransferase (Dgat1)

## Linked pathways
Glycolysis via Dihydroxyacetone phosphate

## Proteins
Glycerol-3-phosphate dehydrogenase [NAD(+)] (Gpd1l, D3ZAP9); Glycerol-3-phosphate acyltransferase 2, mitochondrial (Gpat2, D3ZI76); 1-acylglycerol-3-phosphate O-acyltransferase 1; Lipin 2; Diacylglycerol O-acyltransferase 1 (Dgat1, Q9ERM3)

## Metabolites
Coenzyme A; DG(20:0/20:3(8Z,11Z,14Z)/0:0); Dihomo-gamma-Linolenoyl-CoA; Dihydroxyacetone phosphate; Eicosanoyl-CoA; Glycerol 3-phosphate; Hydrogen Ion; LPA(20:0/0:0); NAD; NADH; Nervonoyl-CoA; PA(20:0/20:3(8Z,11Z,14Z)); Phosphate; TG(20:0/20:3(8Z,11Z,14Z)/24:1(15Z)); Water

## Summary
A triglyceride (TG, triacylglycerol, TAG, or triacylglyceride) is an ester derived from glycerol and three fatty acids. Triglycerides are the main constituents of body fat in humans and other animals, as well as vegetable fat. They are also present in the blood to enable the bidirectional transference of adipose fat and blood glucose from the liver, and are a major component of human skin oils (Wikipedia). De novo biosynthesis of triglycerides is also known as the phosphatidic acid pathway, and it is mainly associated with the liver and adipose tissue. All membrane-localized enzymes are coloured dark green in the image. First, dihydroxyacetone phosphate (or glycerone phosphate) from glycolysis is used by the cytosolic enzyme glycerol-3-phosphate dehydrogenase [NAD(+)] to synthesize sn-glycerol 3-phosphate. Second, the mitochondrial outer membrane enzyme glycerol-3-phosphate acyltransferase esterifies an acyl-group to the sn-1 position of sn-glycerol 3-phosphate to form 1-acyl-sn-glycerol 3-phosphate (lysophosphatidic acid or LPA). The next three steps are localized to the endoplasmic reticulum membrane. The enzyme 1-acyl-sn-glycerol-3-phosphate acyltransferase converts LPA into phosphatidic acid (1,2-diacyl-sn-glycerol 3-phosphate) by esterifying an acyl-group to the sn-2 position of the glycerol backbone. Next, magnesium-dependent phosphatidate phosphatase catalyzes the conversion of phosphatidic acid into diacylglycerol. Last, the enzyme diacylglycerol O-acyltransferase synthesizes triacylglycerol from diacylglycerol and a fatty acyl-CoA.